One subsystem of AGORA2 Acinetobacter baumannii IS 116, a genome-scale metabolic model of Acinetobacter baumannii IS 116, version 2.01: 10 reactions and 8 genes.

1. Erythrose 4-phosphate dehydrogenase, EC 1.2.1.72
   D-Erythrose 4-phosphate + H2O + NAD+ <-> 4-Phospho-D-erythronate + 2 H+ + NADH  (cytosol)
   Genes: 903912.3.969.peg

2. Erythronate 4-phosphate (4per) dehydrogenase, EC 1.1.1.290
   4-Phospho-D-erythronate + NAD+ <-> H+ + NADH + 2-Oxo-3-hydroxy-4-phosphobutanoate  (cytosol)
   Genes: 903912.3.260_3.peg

3. O-Phospho-4-hydroxy-L-threonine:2-oxoglutarate aminotransferase, EC 2.6.1.52
   L-glutamate + 2-Oxo-3-hydroxy-4-phosphobutanoate <-> 2-Oxoglutarate + O-Phospho-4-hydroxy-L-threonine  (cytosol)
   Genes: 903912.3.235.peg

4. 4-Hydroxy-L-threonine synthase, EC 4.2.3.1
   H2O + O-Phospho-4-hydroxy-L-threonine -> 4-Hydroxy-L-threonine + phosphate  (cytosol)
   Genes: ACINIS116_RS04850

5. NAD-dependent threonine 4-phosphate dehydrogenase, EC 1.1.1.262
   NAD+ + O-Phospho-4-hydroxy-L-threonine <-> 2-Amino-3-oxo-4-phosphonooxybutyrate + H+ + NADH  (cytosol)
   Genes: 903912.3.1624_6.peg

6. pyridoxine 5-phosphate synthase, EC 2.6.99.2
   3-Amino-2-oxopropyl phosphate + 1-deoxy-D-xylulose 5-phosphate -> 2 H2O + H+ + Pyridoxine 5-phosphate + phosphate  (cytosol)
   Genes: 903912.3.167.peg

7. Pyridoxine 5-Phosphate Oxidase, EC 1.4.3.5
   O2 + Pyridoxine 5-phosphate -> Hydrogen peroxide + Pyridoxal 5-phosphate  (cytosol)
   Genes: 903912.3.757.peg

8. pyridoxine 5-phosphate oxidase (anaerboic, EC 1.4.3.5
   NAD+ + Pyridoxine 5-phosphate -> H+ + NADH + Pyridoxal 5-phosphate  (cytosol)

9. Pyridoxine biosynthesis glutamine amidotransferase, EC 2.4.2.-
   Glyceraldehyde 3-phosphate + L-glutamine + D-ribulose 5-phosphate(2-) -> L-glutamate + 3 H2O + H+ + phosphate + Pyridoxal 5-phosphate  (cytosol)

10. Pyridoxamine 5-Phosphate Oxidase, EC 1.4.3.5
   H2O + O2 + Pyridoxamine 5-phosphate -> Hydrogen peroxide + Ammonium + Pyridoxal 5-phosphate  (cytosol)
   Genes: ACINIS116_RS08470

Genes: ACINIS116_RS04850, 903912.3.969.peg, 903912.3.235.peg, 903912.3.757.peg, 903912.3.167.peg, 903912.3.260_3.peg, 903912.3.1624_6.peg, ACINIS116_RS08470

Subsystem: Vitamin B6 metabolism